One subsystem of AGORA2 Helicobacter pylori Hp P 3b, a genome-scale metabolic model of Helicobacter pylori Hp P 3b, version 2.01: 4 reactions and 2 genes.
Reactions are grouped by the subsystem they have in other AGORA2 strains.

- Coniferaldehyde + H2O + NADP+ ⇌ Ferulate + 2 H+ + NADPH in the cytoplasm. Coniferyl aldehyde:NADP oxidoreductase, encoded by WP_000418322.1 or AYS51_RS01160.
- Coniferaldehyde + H2O + NAD+ ⇌ Ferulate + 2 H+ + NADH in the cytoplasm. Coniferyl aldehyde:NAD oxidoreductase, encoded by WP_000418322.1 or AYS51_RS01160.
- H2O + NADP+ + Sinapaldehyde ⇌ 2 H+ + NADPH + Sinapate in the cytoplasm. sinapoyl aldehyde:NADP oxidoreductase, encoded by WP_000418322.1 or AYS51_RS01160.
- H2O + NAD+ + Sinapaldehyde ⇌ 2 H+ + NADH + Sinapate in the cytoplasm. sinapoyl aldehyde:NAD oxidoreductase, encoded by AYS51_RS01160 or WP_000418322.1.

Subsystem: Phenylpropanoid biosynthesis